One subsystem of AGORA2 Acinetobacter baumannii 6013113, a genome-scale metabolic model of Acinetobacter baumannii 6013113, version 2.01: 8 reactions and 5 genes.

1. DUTP Diphosphatase, EC 3.6.1.-, 3.6.1.23, 3.6.1.9
   dUTP + H2O → dUMP + H+ + Diphosphate  (cytosol)
   Genes: Acinetobacter_baumannii_6013113__.RAST.CDS.3284
   Rhea 10251; KEGG R02100; MetaNetX MNXR97822

2. 5-Nucleotidase (dUMP), EC 3.1.3.5, 3.1.3.89
   dUMP + H2O → Deoxyuridine + phosphate  (cytosol)
   Genes: Acinetobacter_baumannii_6013113__.RAST.CDS.1129 or (Acinetobacter_baumannii_6013113__.RAST.CDS.2545 or Acinetobacter_baumannii_6013113__.RAST.CDS.1750)
   Rhea 29358; KEGG R02102; MetaNetX MNXR102028

3. 5-Nucleotidase (dCMP), EC 3.1.3.5, 3.1.3.89
   dCMP + H2O → Deoxycytidine + phosphate  (cytosol)
   Genes: Acinetobacter_baumannii_6013113__.RAST.CDS.1129
   Rhea 29366; KEGG R01664; MetaNetX MNXR102033

4. 5-Nucleotidase (CMP), EC 3.1.3.5, 3.1.3.91
   CMP + H2O → Cytidine + phosphate  (cytosol)
   Genes: Acinetobacter_baumannii_6013113__.RAST.CDS.1129
   Rhea 29370; KEGG R00511; MetaNetX MNXR102034

5. pyrimidine nucleoside phosphorylase cytosine, EC 2.4.2.2
   cytosine + alpha-D-Ribose 1-phosphate ⇌ Cytidine + phosphate  (cytosol)
   MetaNetX MNXR4547

6. 5-Nucleotidase (dTMP), EC 3.1.3.35, 3.1.3.5, 3.1.3.89
   dTMP + H2O → phosphate + Thymidine  (cytosol)
   Genes: Acinetobacter_baumannii_6013113__.RAST.CDS.1129
   Rhea 11083; KEGG R01569; MetaNetX MNXR102035

7. P1,P4-Bis(5-nucleosyl)-tetraphosphate nucleotidohydrolase, EC 3.6.1.17
   H2O + P1,P4-Bis(5-uridyl) tetraphosphate; UppppU ⇌ 2 H+ + UMP + UTP  (cytosol)
   Genes: Acinetobacter_baumannii_6013113__.RAST.CDS.310
   MetaNetX MNXR73713

8. 5-Nucleotidase (UMP), EC 3.1.3.5
   H2O + UMP → phosphate + Uridine  (cytosol)
   Genes: Acinetobacter_baumannii_6013113__.RAST.CDS.1129
   Rhea 29362; KEGG R00963; MetaNetX MNXR102032

Genes: Acinetobacter_baumannii_6013113__.RAST.CDS.3284, Acinetobacter_baumannii_6013113__.RAST.CDS.1129, Acinetobacter_baumannii_6013113__.RAST.CDS.2545, Acinetobacter_baumannii_6013113__.RAST.CDS.1750, Acinetobacter_baumannii_6013113__.RAST.CDS.310

Subsystem: Pyrimidine catabolism